One subsystem of Path2Models BMID000000142453, a genome-scale metabolic model of Alteromonas macleodii (strain Black Sea 11): 11 reactions and 7 genes.
The model assigns no subsystems; reactions are grouped by the KEGG pathway of their KEGG reaction, so a group may be only a fragment of its pathway. Arrows are two-way because the pipeline did not curate directions.

- H(+) + ATP + flavin mononucleotide <=> diphosphate(3-) + FAD in the intracellular. ATP:FMN adenylyltransferase (EC 2.7.7.2), encoded by AMBLS11_12665.
- 3 H2O + GTP <=> 2 H(+) + diphosphate(3-) + formate + 2,5-diamino-4-hydroxy-6-(5-phosphonatoribosylamino)pyrimidine(3-) in the intracellular. GTP 7,8-8,9-dihydrolase (diphosphate-forming) (EC 3.5.4.25), encoded by AMBLS11_00710 or AMBLS11_12185.
- H(+) + H2O + 2,5-diamino-4-hydroxy-6-(5-phosphonatoribosylamino)pyrimidine(3-) <=> NH4(+) + 5-amino-6-(5-phospho-D-ribosylamino)uracil in the intracellular. 2,5-Diamino-6-hydroxy-4-(5-phosphoribosylamino)-pyrimidine 2-aminohydrolase (EC 3.5.4.26), encoded by AMBLS11_12195.
- H(+) + 5-amino-6-(5-phospho-D-ribosylamino)uracil + NADPH <=> 5-amino-6-(5-phospho-D-ribitylamino)uracil + NADP(+) in the intracellular. 5-amino-6-(5-phosphoribitylamino)uracil:NADP+ 1'-oxidoreductase (EC 1.1.1.193), encoded by AMBLS11_12195.
- 2 H(+) + flavin mononucleotide + NADPH <=> FMNH2 + NADP(+) in the intracellular. FMNH2:NADP+ oxidoreductase (EC 1.5.1.-, 1.5.1.29, 1.5.1.38, 1.5.1.39), encoded by AMBLS11_16505.
- 2 H(+) + NADH(2-) + flavin mononucleotide <=> FMNH2 + NAD(+) in the intracellular. FMNH2:NAD+ oxidoreductase (EC 1.5.1.-, 1.5.1.29, 1.5.1.39, 1.5.1.41, 1.5.1.42), encoded by AMBLS11_16505.
- H(+) + 1-deoxy-L-glycero-tetrulose 4-phosphate + formate <=> D-ribulose 5-phosphate(2-) in the intracellular. D-ribulose 5-phosphate formate-lyase (L-3,4-dihydroxybutan-2-one 4-phosphate-forming) (EC 4.1.99.12), encoded by AMBLS11_12185.
- H(+) + flavin mononucleotide + ADP <=> riboflavin + ATP in the intracellular. ATP:riboflavin 5'-phosphotransferase (EC 2.7.1.26), encoded by AMBLS11_12665.
- H(+) + riboflavin + 5-amino-6-(D-ribitylamino)uracil <=> H(+) + 2 6,7-dimethyl-8-(1-D-ribityl)lumazine in the intracellular. 6,7-Dimethyl-8-(1-D-ribityl)lumazine:6,7-dimethyl-8-(1-D-ribityl)lumazine 2,3-butanediyltransferase (EC 2.5.1.9), encoded by AMBLS11_12190.
- H(+) + 6,7-dimethyl-8-(1-D-ribityl)lumazine + 2 H2O + phosphate <=> H(+) + 1-deoxy-L-glycero-tetrulose 4-phosphate + 5-amino-6-(D-ribitylamino)uracil in the intracellular. 5-amino-6-(D-ribitylamino)uracil butanedionetransferase (EC 2.5.1.78, 2.5.1.9), encoded by AMBLS11_12180.
- H(+) + CDP + flavin mononucleotide <=> riboflavin + CTP(3-) in the intracellular. CTP:riboflavin 5'-phosphotransferase (EC 2.7.1.161), encoded by AMBLS11_12665.

Genes: AMBLS11_12185, AMBLS11_12665, AMBLS11_00710, AMBLS11_12195, AMBLS11_12180, AMBLS11_12190, AMBLS11_16505

Subsystem: Riboflavin metabolism